One subsystem of SRR9220240.asm1 (Gibbons-Lab/2021_microbiome_course_data), a genome-scale metabolic model of an organism or community that the file does not name: 64 reactions and 76 genes.
The model file names no subsystems; reactions are grouped by the subsystem or pathway that their identifiers have in BiGG, VMH, KEGG or MetaCyc, so a group may be only a fragment of its pathway.

1. 4 aminobutyrate reversible transport in via proton symport
   4-Aminobutanoate [extracellular space] + H+ [extracellular space] -> 4-Aminobutanoate [cytosol] + H+ [cytosol]
   Genes: k141_1250_8

2. Acetaldehyde reversible transport
   Acetaldehyde [extracellular space] <-> Acetaldehyde [cytosol]
   Genes: none (spontaneous)

3. N-acetyl-D-mannosamine transport via PTS
   N-Acetyl-D-mannosamine [extracellular space] + Phosphoenolpyruvate [cytosol] -> N-Acetyl-D-mannosamine 6-phosphate [cytosol] + Pyruvate [cytosol]
   Genes: k141_1021_8 or k141_2010_10

4. Acetate transporter
   Acetate [extracellular space] -> Acetate [cytosol]
   Genes: k141_1278_38

5. 2 oxoglutarate reversible transport via symport
   2-Oxoglutarate [extracellular space] + H+ [extracellular space] -> 2-Oxoglutarate [cytosol] + H+ [cytosol]
   Genes: k141_1250_451 or k141_1506_1 or k141_494_88

6. L alanine reversible transport via proton symport
   L-Alanine [extracellular space] + H+ [extracellular space] -> L-Alanine [cytosol] + H+ [cytosol]
   Genes: k141_1087_95 or k141_1112_1 or k141_1278_35 or k141_1625_4

7. Alanine-Sodium symporter
   L-Alanine [extracellular space] + Sodium [extracellular space] -> L-Alanine [cytosol] + Sodium [cytosol]
   Genes: k141_1278_35 or k141_1625_4 or k141_2020_62

8. L arganine reversible transport via proton symport
   L-Arginine [extracellular space] + H+ [extracellular space] -> L-Arginine [cytosol] + H+ [cytosol]
   Genes: k141_1087_95 or k141_1112_1 or k141_2020_62 or k141_505_364

9. ARGtiDF
   L-Arginine [extracellular space] <-> L-Arginine [cytosol]
   Genes: k141_2020_62

10. Benzoate transport (diffusion)
   Benzoate [extracellular space] <-> Benzoate [cytosol]
   Genes: none (spontaneous)

11. Choline transport via proton symport
   Choline [extracellular space] + H+ [extracellular space] -> Choline [cytosol] + H+ [cytosol]
   Genes: k141_1802_5 or k141_505_170 or k141_728_38

12. CO2 transporter via diffusion
   CO2 [extracellular space] <-> CO2 [cytosol]
   Genes: k141_629_8 (can also be spontaneous)

13. L cysteine reversible transport via proton symport
   L-Cysteine [extracellular space] + H+ [extracellular space] -> L-Cysteine [cytosol] + H+ [cytosol]
   Genes: k141_1112_1 or k141_505_240

14. Cytidine transport in via sodium symport
   Cytidine [extracellular space] + Sodium [extracellular space] -> Cytidine [cytosol] + Sodium [cytosol]
   Genes: k141_1087_87 or k141_1183_5

15. Deoxyadenosine transport in via proton symport
   Deoxyadenosine [extracellular space] + H+ [extracellular space] -> Deoxyadenosine [cytosol] + H+ [cytosol]
   Genes: k141_1087_87 or k141_1183_5

16. Deoxycytidine transport in via proton symport
   Deoxycytidine [extracellular space] + H+ [extracellular space] -> Deoxycytidine [cytosol] + H+ [cytosol]
   Genes: k141_1087_87 or k141_1087_90 or k141_1183_5

17. Deoxyguanosine transport in via proton symport
   Deoxyguanosine [extracellular space] + H+ [extracellular space] -> Deoxyguanosine [cytosol] + H+ [cytosol]
   Genes: k141_1183_5

18. Deoxyinosine transport in via proton symport
   Deoxyinosine [extracellular space] + H+ [extracellular space] -> Deoxyinosine [cytosol] + H+ [cytosol]
   Genes: k141_1183_5

19. Deoxyribose transport via ABC system
   ATP [cytosol] + Deoxyribose [extracellular space] + H2O [cytosol] -> ADP [cytosol] + Deoxyribose [cytosol] + H+ [cytosol] + Phosphate [cytosol]
   Genes: k141_1097_84 and k141_1097_85 and k141_1097_86 and k141_1097_87

20. Deoxyuridine transport in via proton symport
   Deoxyuridine [extracellular space] + H+ [extracellular space] -> Deoxyuridine [cytosol] + H+ [cytosol]
   Genes: k141_1087_87 or k141_1183_5

21. D lactate transport via proton symport
   H+ [extracellular space] + D-Lactate [extracellular space] -> H+ [cytosol] + D-Lactate [cytosol]
   Genes: k141_1250_360

22. Ethanolamine transport via diffusion  extracellular
   Ethanolamine [extracellular space] <-> Ethanolamine [cytosol]
   Genes: k141_2010_53

23. Iron  II  transport
   Fe2+ [extracellular space] -> Fe2+ [cytosol]
   Genes: k141_1285_45 or k141_215_23 or k141_929_12 or k141_929_130

24. Formate transport via diffusion
   Formate [cytosol] -> Formate [extracellular space]
   Genes: k141_1497_37

25. Fructose transport via PEP:Pyr PTS (f6p generating)
   D-Fructose [extracellular space] + Phosphoenolpyruvate [cytosol] -> D-Fructose 6-phosphate [cytosol] + Pyruvate [cytosol]
   Genes: k141_1087_84 or k141_1335_1 or (k141_1087_84 and k141_1856_130) or (k141_1285_83 and k141_1285_84) or (k141_1856_132 and k141_505_151) or (k141_1856_132 and k141_505_151 and k141_934_14) or (k141_1856_133 and k141_505_151 and k141_934_15) or (k141_1856_132 and k141_505_151 and k141_505_153 and k141_934_14)

26. Fumarate transport via proton symport (2 H)
   Fumarate [extracellular space] + 2 H+ [extracellular space] -> Fumarate [cytosol] + 2 H+ [cytosol]
   Genes: k141_409_166

27. D-glucose transport in via proton symport
   D-Glucose [extracellular space] + H+ [extracellular space] -> D-Glucose [cytosol] + H+ [cytosol]
   Genes: k141_1097_16 or k141_1250_147

28. L glutamine reversible transport via proton symport
   L-Glutamine [extracellular space] + H+ [extracellular space] -> L-Glutamine [cytosol] + H+ [cytosol]
   Genes: k141_1087_95 or k141_1112_1

29. Glyceraldehyde facilitated diffusion
   D-Glyceraldehyde [extracellular space] <-> D-Glyceraldehyde [cytosol]
   Genes: k141_1285_58 or k141_629_8

30. Glycolate transport via proton symport, reversible
   Glycolate [extracellular space] + H+ [extracellular space] -> Glycolate [cytosol] + H+ [cytosol]
   Genes: k141_1250_360 or k141_409_90

31. Glycerol transport via channel
   Glycerol [cytosol] <-> Glycerol [extracellular space]
   Genes: k141_1285_58 or k141_629_8

32. Glycine reversible transport via proton symport
   Glycine [extracellular space] + H+ [extracellular space] -> Glycine [cytosol] + H+ [cytosol]
   Genes: k141_1087_95 or k141_1112_1 or k141_1278_35 or k141_1625_4 or k141_510_2

33. Glycine transport via sodium symport
   Glycine [extracellular space] + Sodium [extracellular space] -> Glycine [cytosol] + Sodium [cytosol]
   Genes: k141_1278_35

34. Guanine transport
   Guanine [extracellular space] <-> Guanine [cytosol]
   Genes: k141_2020_74

35. Guanine reversible transport via proton symport
   Guanine [extracellular space] + H+ [extracellular space] -> Guanine [cytosol] + H+ [cytosol]
   Genes: k141_1097_50 or k141_409_4

36. H2O transport via diffusion
   H2O [extracellular space] <-> H2O [cytosol]
   Genes: k141_1097_16 or k141_1285_58 or k141_629_8 (can also be spontaneous)

37. Hypoxanthine reversible transport via proton symport
   H+ [extracellular space] + Hypoxanthine [extracellular space] -> H+ [cytosol] + Hypoxanthine [cytosol]
   Genes: k141_1097_50 or k141_409_4

38. L lysine reversible transport via proton symport
   H+ [extracellular space] + L-Lysine [extracellular space] -> H+ [cytosol] + L-Lysine [cytosol]
   Genes: k141_1087_95 or k141_1112_1

39. LYStiDF
   L-Lysine [extracellular space] <-> L-Lysine [cytosol]
   Genes: k141_1087_95 or k141_2020_62

40. L lactate reversible transport via proton symport
   H+ [extracellular space] + L-Lactate [extracellular space] -> H+ [cytosol] + L-Lactate [cytosol]
   Genes: k141_1250_360 or k141_409_90 or k141_540_19

41. Maltotetraose transport via ABC system, EC 3.6.3
   ATP [cytosol] + H2O [cytosol] + Maltotetraose [extracellular space] -> ADP [cytosol] + H+ [cytosol] + Maltotetraose [cytosol] + Phosphate [cytosol]
   Genes: k141_934_27 and k141_934_28 and k141_934_29

42. Maltose transport in via proton symport
   H+ [extracellular space] + Maltose [extracellular space] -> H+ [cytosol] + Maltose [cytosol]
   Genes: k141_1278_72

43. Malate transport via proton symport (2 H)
   2 H+ [extracellular space] + L-Malate [extracellular space] -> 2 H+ [cytosol] + L-Malate [cytosol]
   Genes: k141_409_166

44. D mannose transport in via proton symport
   H+ [extracellular space] + D-Mannose [extracellular space] -> H+ [cytosol] + D-Mannose [cytosol]
   Genes: k141_1250_308 or k141_1278_72

45. L methionine reversible transport via proton symport
   H+ [extracellular space] + L-Methionine [extracellular space] -> H+ [cytosol] + L-Methionine [cytosol]
   Genes: k141_1112_1

46. Sodium transport (uniport)
   Sodium [extracellular space] -> Sodium [cytosol]
   Genes: k141_1097_16 or k141_934_60

47. Sodium proton antiporter  HNA is 11
   H+ [extracellular space] + Sodium [cytosol] -> H+ [cytosol] + Sodium [extracellular space]
   Genes: k141_1183_106 or k141_1278_44 or k141_2020_69 or k141_934_60

48. Ammonia reversible transport
   Ammonium [extracellular space] <-> Ammonium [cytosol]
   Genes: k141_1285_58 or k141_2020_95

49. Nmntp
   H+ [extracellular space] + NMN [extracellular space] -> H+ [cytosol] + NMN [cytosol]
   Genes: k141_494_107

50. Phosphate reversible transport via symport
   H+ [extracellular space] + Phosphate [extracellular space] -> H+ [cytosol] + Phosphate [cytosol]
   Genes: k141_1250_116 or k141_1250_380

51. Pantothenate reversible transport via proton symport
   H+ [extracellular space] + (R)-Pantothenate [extracellular space] -> H+ [cytosol] + (R)-Pantothenate [cytosol]
   Genes: k141_934_62

52. L proline reversible transport via proton symport
   H+ [extracellular space] + L-Proline [extracellular space] -> H+ [cytosol] + L-Proline [cytosol]
   Genes: k141_1112_1 or k141_1506_1 or k141_1856_16 or k141_2020_147 or k141_412_8 or k141_934_107

53. Na+/Proline-L symporter
   Sodium [extracellular space] + L-Proline [extracellular space] -> Sodium [cytosol] + L-Proline [cytosol]
   Genes: k141_412_8

54. Pyruvate transport in via proton symport
   H+ [extracellular space] + Pyruvate [extracellular space] -> H+ [cytosol] + Pyruvate [cytosol]
   Genes: k141_1250_116

55. Succinate transport via proton symport
   H+ [extracellular space] + Succinate [extracellular space] -> H+ [cytosol] + Succinate [cytosol]
   Genes: k141_409_166 or k141_494_88 or k141_934_135

56. Thymidine transport in via sodium symport
   Sodium [extracellular space] + Thymidine [extracellular space] -> Sodium [cytosol] + Thymidine [cytosol]
   Genes: k141_1087_87 or k141_1183_5

57. Thymine reversible transport via facilated diffusion
   Thymine [extracellular space] <-> Thymine [cytosol]
   Genes: k141_2020_74

58. Uracil transport via facilated diffusion
   Uracil [extracellular space] <-> Uracil [cytosol]
   Genes: k141_2010_99 or k141_2020_74

59. Urea transport via facilitate diffusion
   Urea [extracellular space] <-> Urea [cytosol]
   Genes: k141_1097_16 or k141_1285_58 or k141_629_8

60. Uridine transport in via proton symport
   H+ [extracellular space] + Uridine [extracellular space] -> H+ [cytosol] + Uridine [cytosol]
   Genes: k141_1087_87 or k141_1087_90 or k141_1183_5

61. D xylose reversible transport
   D-Xylose [extracellular space] <-> D-Xylose [cytosol]
   Genes: k141_409_19 or (k141_1856_125 and k141_505_151 and k141_505_153)

62. Ornithine transport via diffusion
   Ornithine [extracellular space] <-> Ornithine [cytosol]
   Genes: k141_2020_62

63. Putrescine/ornithine antiporter
   Ornithine [cytosol] + Putrescine [extracellular space] <-> Ornithine [extracellular space] + Putrescine [cytosol]
   Genes: k141_934_138

64. Orntithine reversible transport in via proton symport
   H+ [extracellular space] + Ornithine [extracellular space] -> H+ [cytosol] + Ornithine [cytosol]
   Genes: k141_1087_95 or k141_1112_1

Subsystem: Transport, extracellular